One subsystem of Path2Models BMID000000141491, a genome-scale metabolic model of Herminiimonas arsenicoxydans: 3 reactions and 1 gene.
The model assigns no subsystems; reactions are grouped by the KEGG pathway of their KEGG reaction, so a group may be only a fragment of its pathway. Arrows are two-way because the pipeline did not curate directions.

reaction | equation | compartment | EC | gene rule | PMID
R08042 | H2O + 2-hydroxylamino-4,6-dinitrotoluene + 2 NAD(+) <=> 2 H(+) + 2 NADH(2-) + 2,4,6-trinitrotoluene | intracellular | 1.-.-.- | HEAR1430 | -
R08017 | 2 H(+) + 2 NADH(2-) + 2,4,6-trinitrotoluene <=> 4-hydroxylamino-2,6-dinitrotoluene + H2O + 2 NAD(+) | intracellular | 1.-.-.- | HEAR1430 | -
R08014 | 2 H(+) + 2,4,6-trinitrotoluene + 2 NADPH <=> 4-hydroxylamino-2,6-dinitrotoluene + H2O + 2 NADP(+) | intracellular | 1.-.-.-, 1.7.1.- | HEAR1430 | -

Subsystem: Nitrotoluene degradation